AGORA2 Parabacteroides distasonis CL09T03C24: Unassigned
Organism: Parabacteroides distasonis CL09T03C24
4 reactions and 9 genes.
Reactions are grouped by the subsystem they have in other AGORA2 strains.

reaction | equation | compartment | EC | gene rule | PMID
OAADC: Oxaloacetate Decarboxylase | proton + Oxaloacetate -> Carbon dioxide + Pyruvate | cytoplasm | 1.1.1.38, 1.1.1.40, 4.1.1.-, 4.1.1.3 | HMPREF1059_RS13415 or HMPREF1059_RS13410 or HMPREF1059_RS12800 or HMPREF1059_RS13405 | -
r0339: ATP:(R)-Glycerate 3-Phosphotransferase Ec:2.7.1.31 | ATP + D-glycerate -> 3-Phospho-D-glycerate + ADP + proton | cytoplasm | 2.7.1.31 | HMPREF1059_RS04630 or WP_005863522.1 or FQN59_RS15790 or HMPREF1059_RS12500 | -
r0422: Isocitrate:NADP+ Oxidoreductase (Decarboxylating) Ec:1.1.1.42 | Isocitrate + Nicotinamide adenine dinucleotide phosphate <-> oxalatosuccinate(3-) + proton + Nicotinamide adenine dinucleotide phosphate - reduced | cytoplasm | 1.1.1.42 | HMPREF1059_RS00925 | -
r0082: Oxalosuccinate:NADP+ Oxidoreductase (Decarboxylating) Ec:1.1.1.42 | oxalatosuccinate(3-) + proton -> 2-Oxoglutarate + Carbon dioxide | cytoplasm | 1.1.1.42 | HMPREF1059_RS00925 | -

Genes: HMPREF1059_RS13415, HMPREF1059_RS13410, HMPREF1059_RS12800, HMPREF1059_RS13405, HMPREF1059_RS00925, HMPREF1059_RS04630, WP_005863522.1, FQN59_RS15790, HMPREF1059_RS12500